One subsystem of KBase model GCF_001578205.1, a genome-scale metabolic model of Bacillus pumilus: 4 reactions and 7 genes.
The model file names no subsystems; reactions are grouped by the subsystem or pathway that their identifiers have in BiGG, VMH, KEGG or MetaCyc, so a group may be only a fragment of its pathway.

1. (S)-3-Hydroxybutanoyl-CoA:NAD+ oxidoreductase, EC 1.1.1.211, 1.1.1.35
   NAD + (S)-3-Hydroxybutyryl-CoA ⇌ NADH + H+ + Acetoacetyl-CoA  (cytosol)
   Genes: UP12_RS15445

2. Acetyl-CoA:acetyl-CoA C-acetyltransferase, EC 2.3.1.9
   2 Acetyl-CoA ⇌ CoA + Acetoacetyl-CoA  (cytosol)
   Genes: UP12_RS17380 or (UP12_RS15440 and UP12_RS11945) or (UP12_RS15440 and UP12_RS11945)

3. (S)-3-Hydroxybutanoyl-CoA hydro-lyase, EC 4.2.1.-, 4.2.1.17, 4.2.1.55
   (S)-3-Hydroxybutyryl-CoA ⇌ H2O + Crotonyl-CoA  (cytosol)
   Genes: UP12_RS12860 and UP12_RS05035

4. Butanoyl-CoA:oxygen 2-oxidoreductase, EC 1.3.3.6, 1.3.8.1, 1.3.99.-
   Crotonyl-CoA + FADH2 → FAD + H+ + Butyryl-CoA  (cytosol)
   Genes: UP12_RS09145

Genes: UP12_RS15445, UP12_RS17380, UP12_RS15440, UP12_RS11945, UP12_RS09145, UP12_RS12860, UP12_RS05035

Subsystem: Fatty Acid Degradation